Cardiolipin Biosynthesis CL(18:2(9Z,12Z)/18:2(9Z,12Z)/16:1(9Z)/18:0) (PW301095)

Organism: Mus musculus
Category: Metabolic
Propagated by homology from PW219328

Description
Cardiolipin (CL) is an important component of the inner mitochondrial membrane where it constitutes about 20% of the total lipid composition. It is essential for the optimal function of numerous enzymes that are involved in mitochondrial energy metabolism (Wikipedia). Cardiolipin biosynthesis occurs mainly in the mitochondria, but there also exists an alternative synthesis route for CDP-diacylglycerol that takes place in the endoplasmic reticulum. This second route may supplement this pathway. All membrane-localized enzymes are coloured dark green in the image. First, dihydroxyacetone phosphate (or glycerone phosphate) from glycolysis is used by the cytosolic enzyme glycerol-3-phosphate dehydrogenase [NAD(+)] to synthesize sn-glycerol 3-phosphate. Second, the mitochondrial outer membrane enzyme glycerol-3-phosphate acyltransferase esterifies an acyl-group to the sn-1 position of sn-glycerol 3-phosphate to form 1-acyl-sn-glycerol 3-phosphate (lysophosphatidic acid or LPA). Third, the enzyme 1-acyl-sn-glycerol-3-phosphate acyltransferase converts LPA into phosphatidic acid (PA or 1,2-diacyl-sn-glycerol 3-phosphate) by esterifying an acyl-group to the sn-2 position of the glycerol backbone. PA is then transferred to the inner mitochondrial membrane to continue cardiolipin synthesis. Fourth, magnesium-dependent phosphatidate cytidylyltransferase catalyzes the conversion of PA into CDP-diacylglycerol. Fifth, CDP-diacylglycerol--glycerol-3-phosphate 3-phosphatidyltransferase synthesizes phosphatidylglycerophosphate (PGP). Sixth, phosphatidylglycerophosphatase and protein-tyrosine phosphatase dephosphorylates PGP to form phosphatidylglycerol (PG). Last, cardiolipin synthase catalyzes the synthesis of cardiolipin by transferring a phosphatidyl group from a second CDP-diacylglycerol to PG. It requires a divalent metal cation cofactor.

Reactions among these elements
1. Dihydroxyacetone phosphate + NADH => Glycerol 3-phosphate + NAD; catalysed by Glycerol-3-phosphate dehydrogenase [NAD(+)], cytoplasmic (Gpd1)
2. Linoleoyl-CoA + Glycerol 3-phosphate => Coenzyme A + LysoPA(18:2(9Z,12Z)/0:0); catalysed by Glycerol-3-phosphate acyltransferase (Gpam), glycerol-3-phosphate acyltransferase
3. LysoPA(18:2(9Z,12Z)/0:0) + Linoleoyl-CoA => PA(18:2(9Z,12Z)/18:2(9Z,12Z)) + Coenzyme A; catalysed by 1-Acyl-sn-glycerol-3-phosphate acyltransferase epsilon (Agpat5)
4. Cytidine triphosphate + PA(18:2(9Z,12Z)/18:2(9Z,12Z)) => Pyrophosphate + CDP-DG(18:2(9Z,12Z)/18:2(9Z,12Z)); catalysed by Phosphatidate cytidylyltransferase 2 (Cds2)
5. CDP-DG(18:2(9Z,12Z)/18:2(9Z,12Z)) + Glycerol 3-phosphate => PGP(18:2(9Z,12Z)/18:2(9Z,12Z)) + Cytidine monophosphate; catalysed by CDP-diacylglycerol--glycerol-3-phosphate 3-phosphatidyltransferase, mitochondrial (Pgs1)

Proteins
Glycerol-3-phosphate dehydrogenase [NAD(+)], cytoplasmic (Gpd1, P13707); Glycerol-3-phosphate dehydrogenase [NAD(+)], cytoplasmic (Gpd1, Q5DTS5); 1-Acyl-sn-glycerol-3-phosphate acyltransferase epsilon (Agpat5, Q9D1E8); 1-acyl-sn-glycerol-3-phosphate acyltransferase epsilon (Agpat5, Q8CGN6); Phosphatidate cytidylyltransferase 2 (Cds2, Q99L43); Phosphatidate cytidylyltransferase 2 (Cds2, Q6NSU1); CDP-diacylglycerol--glycerol-3-phosphate 3-phosphatidyltransferase, mitochondrial (Pgs1, Q8BHF7); CDP-diacylglycerol--glycerol-3-phosphate 3-phosphatidyltransferase, mitochondrial (Pgs1, Q8R4R7); Phosphatidylglycerophosphatase and protein-tyrosine phosphatase 1 (Ptpmt1, Q66GT5); Phosphatidylglycerophosphatase and protein-tyrosine phosphatase 1 (Ptpmt1, Q9D622); Glycerol-3-phosphate acyltransferase; Cardiolipin synthase

Genes in the diagram
Gpam, Crls1

Metabolites
CDP-DG(16:1(9Z)/18:0); CDP-DG(18:2(9Z,12Z)/18:2(9Z,12Z)); Coenzyme A; Cytidine monophosphate; Cytidine triphosphate; Dihydroxyacetone phosphate; Glycerol 3-phosphate; Hydrogen Ion; Linoleoyl-CoA; LysoPA(18:2(9Z,12Z)/0:0); NAD; NADH; PA(18:2(9Z,12Z)/18:2(9Z,12Z)); PG(16:0/16:0); PGP(18:2(9Z,12Z)/18:2(9Z,12Z)); Phosphate; Pyrophosphate; Water